One subsystem of Gut microbiome atlas model msp_0573, a genome-scale metabolic model of Eggerthella lenta (metagenomic species pangenome msp_0573): 22 reactions.
The model file names no subsystems; reactions are grouped by the subsystem or pathway that their identifiers have in BiGG, VMH, KEGG or MetaCyc, so a group may be only a fragment of its pathway.

1. ATP:D-galacturonate 1-phosphotransferase, EC 2.7.1.44
   ATP + D-Galacturonate -> ADP + D-Galacturonate 1-phosphate  (cytosol)

2. D-Glucosamine 1-phosphate 1,6-phosphomutase, EC 5.4.2.10, 5.4.2.2
   D-Glucosamine1-phosphate <-> D-Glucosamine phosphate  (cytosol)

3. D-Glucosamine-6-phosphate ketol-isomerase(deaminating), EC 3.5.99.6
   H2O + D-Glucosamine phosphate <-> NH3 + D-fructose-6-phosphate  (cytosol)

4. CTP:N-acylneuraminate cytidylyltransferase, EC 2.7.7.43
   CTP + NeuNGc -> PPi + CMP-NeuNGc  (cytosol)

5. Acetyl-CoA:D-glucosamine-1-phosphate N-acetyltransferase, EC 2.3.1.157, 2.3.1.4
   Acetyl-CoA + D-Glucosamine1-phosphate -> CoA + H+ + N-Acetyl-D-glucosamine1-phosphate  (cytosol)

6. UTP:N-acetyl-alpha-D-glucosamine-1-phosphate uridylyltransferase, EC 2.7.7.23
   UTP + N-Acetyl-D-glucosamine1-phosphate <-> PPi + UDP-N-acetylglucosamine  (cytosol)

7. UDP-N-acetyl-D-glucosamine 4-epimerase, EC 5.1.3.7
   UDP-N-acetylglucosamine <-> UDP-N-acetyl-D-galactosamine  (cytosol)

8. rxn04703, EC 1.1.1.-
   H2O + 2 NAD + UDP-N-acetyl-D-galactosamine -> 2 NADH + 3 H+ + UDP-N-acetyl-D-galactosaminuronic acid  (cytosol)

9. UDP-N-acetyl-D-glucosamine 2-epimerase, EC 5.1.3.14
   UDP-N-acetylglucosamine <-> UDP-N-acetyl-D-mannosamine  (cytosol)

10. rxn01953, EC 3.1.4.-, 5.1.3.14
   H2O + UDP-N-acetyl-D-mannosamine -> UDP + N-Acetyl-D-mannosamine  (cytosol)

11. N-Acetylneuraminate pyruvate-lyase (pyruvate-phosphorylating), EC 2.5.1.56, 4.1.3.19
   H2O + Phosphoenolpyruvate + N-Acetyl-D-mannosamine -> Phosphate + H+ + Neu5Ac  (cytosol)

12. CTP:N-acylneuraminate cytidylyltransferase, EC 2.7.7.43
   CTP + Neu5Ac -> PPi + CMP-N-acetylneuraminate  (cytosol)

13. UDP-N-acetyl-D-glucosamine:NAD+ 6-oxidoreductase, EC 1.1.1.136
   H2O + 2 NAD + UDP-N-acetylglucosamine -> 2 NADH + 3 H+ + UDP-N-acetyl-D-glucosaminouronate  (cytosol)

14. Phosphoenolpyruvate:UDP-N-acetyl-D-glucosamine, EC 2.5.1.7
   UDP-N-acetylglucosamine + Phosphoenolpyruvate <-> Phosphate + H+ + UDP-N-acetylglucosamine enolpyruvate  (cytosol)

15. UDP-N-acetylmuramate:NADP+ oxidoreductase, EC 1.1.1.158
   NADH + H+ + UDP-N-acetylglucosamine enolpyruvate -> NAD + UDP-MurNAc  (cytosol)

16. UDP-N-acetylmuramate:NADP+ oxidoreductase, EC 1.1.1.158
   NADPH + H+ + UDP-N-acetylglucosamine enolpyruvate -> NADP + UDP-MurNAc  (cytosol)

17. rxn07474, EC 2.6.1.-
   2-Oxoglutarate + UDP-L-Ara4N -> L-Glutamate + UDP-L-Ara4O  (cytosol)

18. rxn07476, EC 2.7.8.-
   Undecaprenylphosphate + UDP-L-Ara4FN <-> UDP + Undecaprenyl phosphate alpha-L-Ara4FN  (cytosol)

19. N-acetylmuramate 6-phosphate hydrolase, EC 4.2.1.126
   H2O + MurNAc 6-phosphate -> D-Lactate + N-Acetyl-D-glucosamine 6-phosphate  (cytosol)

20. N-Acetyl-D-glucosamine-6-phosphate amidohydrolase, EC 3.5.1.25
   H2O + N-Acetyl-D-glucosamine 6-phosphate -> Acetate + D-Glucosamine phosphate  (cytosol)

21. N-Acetyl-D-glucosamine 6-phosphate 2-epimerase, EC 5.1.3.9
   N-Acetyl-D-glucosamine 6-phosphate <-> N-Acetylmannosamine 6-phosphate  (cytosol)

22. N-Acetylneuraminate 9-phosphate pyruvate-lyase, EC 2.5.1.56, 2.5.1.57
   H2O + Phosphoenolpyruvate + N-Acetylmannosamine 6-phosphate -> Phosphate + H+ + N-Acetylneuraminate 9-phosphate  (cytosol)

Subsystem: Amino sugar and nucleotide sugar metabolism